One subsystem of Opt171101_1.gapfilled (migp11/consistency-analysis), a genome-scale metabolic model of an organism or community that the file does not name: 4 reactions and 5 genes.

- Pyruvate + O2 + Phosphate + 2 H+ -> CO2 + Acetylphosphate + H2O2 in the cytosol. Pyruvate:oxygen 2-oxidoreductase (phosphorylating) (EC 1.2.3.3), encoded by peg.642.
- Acetyl-CoA + Enzyme N6-(dihydrolipoyl)lysine <-> CoA + S-Acetyldihydrolipoamide-E_C10H19NO2S2 in the cytosol. acetyl-CoA:enzyme N6-(dihydrolipoyl)lysine S-acetyltransferase (EC 2.3.1.12), encoded by peg.2261.
- Enzyme N6-(lipoyl)lysine + 2-Hydroxyethyl-ThPP <-> TPP + S-Acetyldihydrolipoamide-E_C10H19NO2S2 in the cytosol. 2-(alpha-Hydroxyethyl)thiamine diphosphate:lipoamide (EC 1.2.4.1), encoded by MODULAR_GAPFILLING.
- TPP + Pyruvate + H+ -> 2-Hydroxyethyl-ThPP + CO2 in the cytosol. pyruvate:thiamin diphosphate acetaldehydetransferase (EC 1.2.4.1, 2.2.1.6, 4.1.1.1), encoded by peg.2167 and peg.401.

Genes: peg.2167, peg.401, peg.642, peg.2261, MODULAR_GAPFILLING

Subsystem: Pyruvate metabolism II: acetyl-CoA, acetogenesis from pyruvate